One subsystem of 1263010.0 (lanl/friendlyNets), a genome-scale metabolic model of Firmicutes bacterium CAG:227: 4 reactions and 4 genes.
The model file names no subsystems; reactions are grouped by the subsystem or pathway that their identifiers have in BiGG, VMH, KEGG or MetaCyc, so a group may be only a fragment of its pathway.

- Sedoheptulose 1,7-bisphosphate ⇌ D-Erythrose4-phosphate + Glycerone-phosphate in the cytosol. Sedoheptulose 1,7-bisphosphate D-glyceraldehyde-3-phosphate-lyase (EC 4.1.2.-, 4.1.2.13), encoded by CDC92864.1.
- D-fructose-6-phosphate + Glyceraldehyde3-phosphate ⇌ D-Xylulose5-phosphate + D-Erythrose4-phosphate in the cytosol. D-Fructose 6-phosphate:D-glyceraldehyde-3-phosphate glycolaldehyde transferase (EC 2.2.1.1), encoded by CDC94319.1 or CDC94320.1.
- Phosphate + D-fructose-6-phosphate → H2O + Acetylphosphate + D-Erythrose4-phosphate in the cytosol. D-fructose-6-phosphate D-erythrose-4-phosphate-lyase (adding phosphate; acetyl-phosphate-forming) (EC 4.1.2.22), encoded by CDC91934.1.
- 6-O-phosphonato-beta-D-fructofuranose + Phosphate → H2O + Acetylphosphate + D-Erythrose4-phosphate in the cytosol. D-fructose-6-phosphate D-erythrose-4-phosphate-lyase (adding phosphate, acetyl-phosphate-forming) (EC 4.1.2.22), no gene assigned.

Genes: CDC92864.1, CDC91934.1, CDC94319.1, CDC94320.1

Subsystem: Carbon fixation in photosynthetic organisms